One subsystem of The Consensus Genome-Scale Metabolic Model of Yeast (hongzhonglu/digital_cell_course), a genome-scale metabolic model of Saccharomyces cerevisiae S288C: 13 reactions and 19 genes.

1. phosphoglucomutase, EC 5.4.2.2
   D-glucose 6-phosphate ⇌ D-glucose 1-phosphate  (cytoplasm)
   Genes: PGM2 [YMR105C] or PGM1 [YKL127W]
   Evidence: PMID 18042468, 8119301

2. phosphopentomutase, EC 5.4.2.2, 5.4.2.7
   alpha-D-ribose 1-phosphate(2-) ⇌ ribose-5-phosphate  (cytoplasm)
   Genes: PGM1 [YKL127W] or PGM2 [YMR105C] or PRM15 [YMR278W]

3. phosphoribosylpyrophosphate synthetase, EC 2.7.6.1
   ATP + ribose-5-phosphate → AMP + H+ + PRPP  (cytoplasm)
   Genes: (PRS1 [YKL181W] and PRS2 [YER099C]) or (PRS1 [YKL181W] and PRS3 [YHL011C]) or (PRS1 [YKL181W] and PRS4 [YBL068W]) or (PRS2 [YER099C] and PRS5 [YOL061W]) or (PRS4 [YBL068W] and PRS5 [YOL061W])
   Evidence: PMID 10212224

4. ribose-5-phosphate isomerase, EC 5.3.1.6
   D-ribulose 5-phosphate ⇌ ribose-5-phosphate  (cytoplasm)
   Genes: RKI1 [YOR095C]
   Evidence: PMID 9763699

5. transketolase 1, EC 2.2.1.1
   D-xylulose 5-phosphate + ribose-5-phosphate ⇌ glyceraldehyde 3-phosphate + sedoheptulose 7-phosphate  (cytoplasm)
   Genes: TKL2 [YBR117C] or TKL1 [YPR074C]
   Evidence: PMID 8268320

6. transaldolase, EC 2.2.1.2
   glyceraldehyde 3-phosphate + sedoheptulose 7-phosphate ⇌ D-erythrose 4-phosphate + D-fructose 6-phosphate  (cytoplasm)
   Genes: NQM1 [YGR043C] or TAL1 [YLR354C]
   Evidence: PMID 8300619

7. transketolase 2, EC 2.2.1.1
   D-erythrose 4-phosphate + D-xylulose 5-phosphate ⇌ D-fructose 6-phosphate + glyceraldehyde 3-phosphate  (cytoplasm)
   Genes: TKL2 [YBR117C] or TKL1 [YPR074C]

8. D-Gluconate:NADP+ 5-oxidoreductase, EC 1.1.1.-, 1.1.1.69
   H+ + NADPH + 5-dehydro-D-gluconate → NADP(+) + D-gluconate  (cytoplasm)
   Note: added after the Biolog update (PR #149); rhea:23936;5-dehydro-D-gluconate_C Source

9. glucose 6-phosphate dehydrogenase, EC 1.1.1.49
   D-glucose 6-phosphate + NADP(+) → 6-O-phosphono-D-glucono-1,5-lactone + H+ + NADPH  (cytoplasm)
   Genes: ZWF1 [YNL241C]
   Evidence: PMID 2269430

10. 6-phosphogluconolactonase, EC 3.1.1.31
   6-O-phosphono-D-glucono-1,5-lactone + H2O → 6-phospho-D-gluconate + H+  (cytoplasm)
   Genes: SOL4 [YGR248W] or SOL3 [YHR163W]
   Evidence: PMID 14454532

11. phosphogluconate dehydrogenase, EC 1.1.1.44
   6-phospho-D-gluconate + NADP(+) → CO2 + D-ribulose 5-phosphate + NADPH  (cytoplasm)
   Genes: GND2 [YGR256W] or GND1 [YHR183W]
   Evidence: PMID 24626

12. ribulose 5-phosphate 3-epimerase, EC 5.1.3.1
   D-ribulose 5-phosphate ⇌ D-xylulose 5-phosphate  (cytoplasm)
   Genes: RPE1 [YJL121C]
   Evidence: PMID 9032985

13. 6-phosphogluconate phosphatase, EC 3.1.3.-, 3.1.3.2, 3.1.3.29
   6-phospho-D-gluconate + H2O → phosphate + D-gluconate  (cytoplasm)
   Note: metabolites observed in metabolomics data (PR #156) | model.S(610,3928) curated (PR #222)

Subsystem: Pentose phosphate pathway